One subsystem of AGORA 1.03 Veillonella sp. 6_1_27, a genome-scale metabolic model of Veillonella sp. 6_1_27: 33 reactions and 24 genes.

- ATP + Cobinamide + H+ ⇌ Adenosyl cobinamide + triphosphate(5-) in the cytosol. Cobinamide adenyltransferase (EC 2.5.1.17), encoded by 450749.3.peg.1127 or 450749.3.peg.289 or 450749.3.peg.507 or 450749.3.peg.862.
- Adenosyl cobinamide + ATP → Adenosyl cobinamide phosphate + ADP + H+ in the cytosol. Adenosyl cobinamide kinase (EC 2.7.1.156), encoded by 450749.3.peg.291.
- Adenosyl cobinamide phosphate + GTP + H+ → Adenosine-GDP-cobinamide + Diphosphate in the cytosol. Adenosyl cobinamide phosphate guanyltransferase (EC 2.7.7.62), encoded by 450749.3.peg.291.
- Adenosine-GDP-cobinamide + N1-(alpha-D-ribosyl)-5,6-dimethylbenzimidazole → Adenosylcobalamin + GMP + H+ in the cytosol. Adenosylcobalamin 5-phosphate synthase (EC 2.7.8.26), encoded by 450749.3.peg.294.
- ATP + Cob(I)alamin + H+ ⇌ Adenosylcobalamin + triphosphate(5-) in the cytosol. cob(I)alamin adenosyltransferase (EC 2.5.1.17), encoded by 450749.3.peg.1127 or 450749.3.peg.289 or 450749.3.peg.507 or 450749.3.peg.862.
- Adenosyl cobinamide + GTP → Adenosyl cobinamide phosphate + GDP + H+ in the cytosol. Adenosyl cobinamide kinase (GTP), encoded by 450749.3.peg.291.
- ATP + L-threonine → ADP + H+ + L-Threonine O-3-phosphate in the cytosol. L threonine kinase (EC 2.7.1.177), encoded by 450749.3.peg.295.
- H+ + L-Threonine O-3-phosphate → D-1-Aminopropan-2-ol O-phosphate + CO2 in the cytosol. threonine-phosphate decarboxylase, encoded by 450749.3.peg.296.
- adenosyl-cobyric acid + D-1-Aminopropan-2-ol O-phosphate + ATP → Adenosyl cobinamide phosphate + ADP + H+ + phosphate in the cytosol. adenosylcobinamide-phosphate synthase (EC 6.3.1.10), encoded by 450749.3.peg.293.
- S-Adenosyl-L-methionine + Precorrin 3B → S-Adenosyl-L-homocysteine + 3 H+ + Precorrin 4 in the cytosol. precorrin-3B C17-methyltransferase (EC 2.1.1.131), encoded by 450749.3.peg.518.
- S-Adenosyl-L-methionine + Precorrin 4 → S-Adenosyl-L-homocysteine + H+ + Precorrin 5 in the cytosol. precorrin-4 C11-methyltransferase (EC 2.1.1.133), encoded by 450749.3.peg.520.
- H+ + NADPH + Precorrin 6A → NADP+ + Precorrin 6B in the cytosol. precorrin-6A reductase (EC 1.3.1.54), encoded by 450749.3.peg.517.
- 2 S-Adenosyl-L-methionine + Precorrin 6B → 2 S-Adenosyl-L-homocysteine + CO2 + 2 H+ + Precorrin 8 in the cytosol. precorrin-6Y C5,15-methyltransferase (decarboxylating) (EC 2.1.1.132), encoded by 450749.3.peg.521 and 450749.3.peg.522.
- H+ + Precorrin 8 → Hydrogenobyrinate in the cytosol. precorrin-8X methylmutase (EC 5.4.99.61), encoded by 450749.3.peg.516.
- 2 ATP + 2 L-glutamine + H2O + Hydrogenobyrinate → 2 ADP + 2 L-glutamate(1-) + H+ + Hydrogenobyrinate a,c diamide + Diphosphate in the cytosol. Hydrogenobyrinate  <=> Hydrogenobyrinate a,c diamide, encoded by 450749.3.peg.508.
- N1-(5-Phospho-alpha-D-ribosyl)-5,6-dimethylbenzimidazole + H2O → phosphate + N1-(alpha-D-ribosyl)-5,6-dimethylbenzimidazole in the cytosol. alpha-ribazole 5-phosphate phosphatase (EC 3.1.3.73), no gene assigned.
- 2 S-Adenosyl-L-methionine + Uroporphyrinogen III → 2 S-Adenosyl-L-homocysteine + dihydrosirohydrochlorin + H+ in the cytosol. uroporphyrinogen methyltransferase (EC 2.1.1.107), encoded by 450749.3.peg.1306.
- S-Adenosyl-L-methionine + dihydrosirohydrochlorin → S-Adenosyl-L-homocysteine + H+ + Precorrin 3 A in the cytosol. precorrin-2 C20-methyltransferase (EC 2.1.1.130), encoded by 450749.3.peg.509.
- dihydrosirohydrochlorin + NAD+ → H+ + NADH + sirohydrochlorin in the cytosol. sirohydrochlorin dehydrogenase (NAD) (EC 1.3.1.76), encoded by 450749.3.peg.1303 and 450749.3.peg.1306.
- Co2+ + sirohydrochlorin → cobalt-precorrin 2 + H+ in the cytosol. sirohydrochlorin cobaltochelatase, irreversible, encoded by 450749.3.peg.510 and 450749.3.peg.511 and 450749.3.peg.512.
- S-Adenosyl-L-methionine + cobalt-precorrin 2 → S-Adenosyl-L-homocysteine + cobalt-precorrin 3 + H+ in the cytosol. precorrin-2 C20-methyltransferase (EC 2.1.1.151), encoded by 450749.3.peg.509.
- S-Adenosyl-L-methionine + cobalt-precorrin 3 → S-Adenosyl-L-homocysteine + cobalt-precorrin 4 in the cytosol. precorrin-3B C17-methyltransferase (EC 2.1.1.131), encoded by 450749.3.peg.518.
- S-Adenosyl-L-methionine + cobalt-precorrin 4 → S-Adenosyl-L-homocysteine + cobalt-precorrin 5 + H+ in the cytosol. precorrin-4 C11-methyltransferase (EC 2.1.1.133), encoded by 450749.3.peg.520.
- S-Adenosyl-L-methionine + cobalt-precorrin 5 + H2O → acetaldehyde + S-Adenosyl-L-homocysteine + cobalt-precorrin 6 + H+ in the cytosol. precorrin-5 C1-methyltransferase (EC 2.1.1.-), encoded by 450749.3.peg.523.
- cobalt-precorrin 6 + H+ + NADPH → cobalt-dihydro-precorrin 6 + NADP+ in the cytosol. precorrin-6A reductase (EC 1.3.1.54), encoded by 450749.3.peg.517.
- 2 S-Adenosyl-L-methionine + cobalt-dihydro-precorrin 6 → 2 S-Adenosyl-L-homocysteine + CO2 + cobalt-precorrin 8 + H+ in the cytosol. precorrin-6Y C5,15-methyltransferase (decarboxylating) (EC 2.1.1.132), encoded by 450749.3.peg.521 and 450749.3.peg.522.
- cobalt-precorrin 8 ⇌ Cobyrinate in the cytosol. precorrin-8X methylmutase (EC 5.4.99.60), encoded by 450749.3.peg.516.
- 2 ATP + Cobyrinate + 2 L-glutamine + H2O → 2 ADP + Cob(II)yrinate a,c diamide + 2 L-glutamate(1-) + H+ + Diphosphate in the cytosol. Cob(II)yrinate a,c-diamide synthase (glutamine-hydrolysing), encoded by 450749.3.peg.508.
- 2 Cob(II)yrinate a,c diamide + NADH → 2 Cob(I)yrinate a,c diamide + H+ + NAD+ in the cytosol. cob(II)yrinic acid a,c-diamide reductase, encoded by 450749.3.peg.508.
- ATP + Cob(I)yrinate a,c diamide + H+ → Adenosyl cobyrinate diamide + triphosphate(5-) in the cytosol. cob(I)yrinic acid a,c-diamide adenosyltransferase (EC 2.5.1.17), encoded by 450749.3.peg.1127 or 450749.3.peg.289 or 450749.3.peg.507 or 450749.3.peg.862.
- Adenosyl cobyrinate diamide + 4 ATP + 4 L-glutamine + 4 H2O → adenosyl-cobyric acid + 4 ADP + 4 L-glutamate(1-) + 4 H+ + 4 phosphate in the cytosol. adenosylcobyric acid synthase (glutamine-hydrolysing) (EC 6.3.5.10), encoded by 450749.3.peg.292.
- adenosyl-cobyric acid + 1-Aminopropan-2-ol + ATP → Adenosyl cobinamide + ADP + H+ + phosphate in the cytosol. adenosylcobinamide-phosphate synthase (EC 6.3.1.10), encoded by 450749.3.peg.293.
- Fe2+ + sirohydrochlorin → 3 H+ + Siroheme in the cytosol. sirohydrochlorin ferrochelatase (EC 4.99.1.4), encoded by 450749.3.peg.1303.

Genes: 450749.3.peg.291, 450749.3.peg.293, 450749.3.peg.292, 450749.3.peg.294, 450749.3.peg.1127, 450749.3.peg.289, 450749.3.peg.507, 450749.3.peg.862, 450749.3.peg.509, 450749.3.peg.518, 450749.3.peg.520, 450749.3.peg.523, 450749.3.peg.521, 450749.3.peg.522, 450749.3.peg.517, 450749.3.peg.516, 450749.3.peg.508, 450749.3.peg.295, 450749.3.peg.510, 450749.3.peg.511, 450749.3.peg.512, 450749.3.peg.1303, 450749.3.peg.1306, 450749.3.peg.296

Subsystem: Vitamin B12 metabolism